A KEGG organism pathway
Organism: Bacillus thuringiensis BMB171 (Prokaryotes > Bacteria > Bacilli > Bacillus)
Genes are placed on KEGG's reference pathway by orthology. The organism may not use every step.

## Interactions and regulation (reference wiring, genes placed by orthology)
- Key: -> activation, -| inhibition, => induced expression, =| repressed expression, --- binding, -+- dissociation, ..> indirect effect, -/- lost interaction, ... state change.
- luxS is linked to R-THMF (relation type not given)
- R-THMF is linked to BMB171_C2667 [lsrR] (relation type not given)
- BMB171_C2667 [lsrR] =| BMB171_C2666 [lsrA]; BMB171_C2663 [lsrB]; BMB171_C2665 [lsrC]; BMB171_C2664 [lsrD]; BMB171_C2670 [lsrF]; BMB171_C2668 [lsrK]; BMB171_C2667 [lsrR]
- BMB171_C0759 [comP] -> BMB171_C0760 [comA] (phosphorylation)
- BMB171_C3173 [rapC] -| BMB171_C0760 [comA]

## Genes
- luxS (BMB171_C4431): S-ribosylhomocysteinase [K07173; EC 4.4.1.21]
- hfq1 (BMB171_C1471): Hfq protein [K03666]
- hfq (BMB171_C3386): RNA-binding protein Hfq [K03666]
- BMB171_P0015: RNA chaperone Hfq [K03666]
- trpE (BMB171_C1092): anthranilate synthase component I [K01657; EC 4.1.3.27]
- BMB171_C1093: anthranilate synthase component II [K01658; EC 4.1.3.27]
- BMB171_C4870: glycosyl transferase family 2 [K12990; EC 2.4.1.-]
- BMB171_C2663: sugar-binding protein [K10555]
- BMB171_C2665: sugar transport system permease protein [K10556]
- BMB171_C2664: sugar transport system permease protein [K10557]
- BMB171_C2666: sugar transport ATP-binding protein [K10558]
- BMB171_C2668: autoinducer-2 (AI-2) kinase [K11216; EC 2.7.1.189]
- BMB171_C2667: deoxyribonucleoside regulator [K11531]
- BMB171_C2670: aldolase [K08321; EC 2.3.1.245]
- BMB171_C1715: leucine-, isoleucine-, valine-,threonine-, and alanine-binding protein [K01999]
- BMB171_C1718: branched chain amino acid ABC transporter permease [K01997]
- BMB171_C1719: branched chain amino acid ABC transporter permease [K01998]
- BMB171_C1716: branched chain amino acid ABC transporter ATP-binding protein [K01995]
- BMB171_C1717: branched chain amino acid ABC transporter ATP-binding protein [K01996]
- BMB171_C3134: N-acyl homoserine lactone hydrolase [K13075; EC 3.1.1.81]
- BMB171_C0962: acyl-CoA synthetase [K01897; EC 6.2.1.3]
- fadD (BMB171_C4172): acyl-CoA synthase [K01897; EC 6.2.1.3]
- BMB171_P0165: AMP-dependent synthetase and ligase [K01897; EC 6.2.1.3]
- BMB171_C3076: GTP cyclohydrolase II [K01497; EC 3.5.4.25]
- ribD (BMB171_C3075): diaminohydroxyphosphoribosylaminopyrimidine deaminase [K11752; EC 3.5.4.26, 1.1.1.193]
- ribD (BMB171_C3775): diaminohydroxyphosphoribosylaminopyrimidine deaminase [K11752; EC 3.5.4.26, 1.1.1.193]
- BMB171_C2101: hypothetical protein [K09936]
- BMB171_C2103: hypothetical protein [K09936]
- BMB171_C3132: hypothetical protein [K09936]
- alo (BMB171_C4692): perfringolysin O precursor [K11031]
- BMB171_C0492: two-component response regulator [K14983]
- BMB171_C0175: oligopeptide-binding protein oppA [K15580]
- BMB171_C0178: oligopeptide-binding protein oppA [K15580]
- BMB171_C1039: oligopeptide-binding protein oppA [K15580]
- BMB171_C1658: oligopeptide-binding protein oppA [K15580]
- BMB171_C1810: oligopeptide-binding protein oppA [K15580]
- BMB171_C2552: oligopeptide-binding protein oppA [K15580]
- BMB171_C3259: oligopeptide-binding protein oppA [K15580]
- BMB171_C3260: oligopeptide-binding protein oppA [K15580]
- BMB171_C3261: oligopeptide-binding protein oppA [K15580]
- BMB171_C1040: oligopeptide transport system permease protein oppB [K15581]
- BMB171_C1041: oligopeptide transport system permease protein oppC [K15582]
- BMB171_C1042: oligopeptide transport ATP-binding protein oppD [K15583]
- BMB171_C1043: oligopeptide transport ATP-binding protein oppF [K10823]
- BMB171_C5054: multidrug ABC transporter [K20344]
- BMB171_C5053: hypothetical protein [K20345]
- BMB171_C0179: oligopeptide-binding protein oppA [K02035]
- BMB171_C0203: oligopeptide-binding protein oppA [K02035]
- BMB171_C0787: oligopeptide-binding protein oppA [K02035]
- BMB171_C1045: oligopeptide-binding protein oppA [K02035]
- BMB171_C0171: oligopeptide transport system permease protein oppB [K02033]
- BMB171_C0204: oligopeptide transport system permease protein oppB [K02033]
- BMB171_C0703: oligopeptide transport system permease protein oppB [K02033]
- BMB171_C0788: oligopeptide transport system permease protein oppB [K02033]
- BMB171_C0172: oligopeptide transport system permease protein oppC [K02034]
- BMB171_C0205: oligopeptide transport system permease protein oppC [K02034]
- BMB171_C0704: oligopeptide transport system permease protein oppC [K02034]
- BMB171_C0789: oligopeptide transport system permease protein oppC [K02034]
- BMB171_C1998: oligopeptide transport system permease protein oppC [K02034]
- BMB171_C0173: oligopeptide transport ATP-binding protein oppD [K02031]
- BMB171_C0206: oligopeptide transport ATP-binding protein oppD [K02031]
- BMB171_C0790: oligopeptide transport ATP-binding protein oppD [K02031]
- BMB171_C0174: oligopeptide transport ATP-binding protein oppF [K02032]
- BMB171_C0207: oligopeptide transport ATP-binding protein oppF [K02032]
- BMB171_C0791: oligopeptide transport ATP-binding protein oppF [K02032]
- spoIIIJ1 (BMB171_C4631): OxaA-like protein precursor [K03217]
- spoIIIJ2 (BMB171_C5086): OxaA-like protein precursor [K03217]
- BMB171_C0759: sensor protein comP [K07680; EC 2.7.13.3]
- BMB171_C0760: two-component response regulator comA [K07691]
- BMB171_C1000: competence transcription factor [K02250]
- comK (BMB171_C4846): competence transcription factor [K02250]
- secDF (BMB171_C4074): bifunctional preprotein translocase subunit SecD/SecF [K12257]
- secE (BMB171_C0091): preprotein translocase subunit SecE [K03073]
- secG (BMB171_C4703): preprotein translocase subunit SecG [K03075]
- secY (BMB171_C0125): preprotein translocase subunit SecY [K03076]
- secY (BMB171_C2453): preprotein translocase subunit SecY [K03076]
- yajC (BMB171_C4078): preprotein translocase subunit YajC [K03210]
- secA2 (BMB171_C4773): preprotein translocase subunit SecA [K03070; EC 7.4.2.8]
- ftsY (BMB171_C3512): cell division protein ftsY [K03110]
- ffH (BMB171_C3510): signal recognition particle protein [K03106; EC 3.6.5.4]
- BMB171_C3173: response regulator aspartate phosphatase [K06361; EC 3.1.-.-]

This pathway is Quorum sensing - Bacillus thuringiensis BMB171.
KEGG pathway btb02024
Class: Cellular Processes > Cellular community - prokaryotes
